L-selenocysteine biosynthesis I (bacteria) in an organism or community that the file does not name
Subsystem of GCA_000165735.1 (dienerlab/2026_strain_course), a genome-scale metabolic model of an organism or community that the file does not name. It holds 3 reactions and 3 genes.

1. ATP:selenide, water phosphotransferase (rxn02569_c0), EC 2.7.9.3
   H2O + ATP + Selenide ⇌ Phosphate + 2 H+ + AMP + Selenophosphate  (cytosol)
   Genes: GL538185_1_50

2. selenophosphate:L-seryl-tRNASec selenium transferase (rxn09244_c0), EC 2.9.1.1
   H+ + Selenophosphate + L-Seryl-tRNA(Sec) ⇌ Phosphate + L-Selenocysteinyl-tRNA(Sec)  (cytosol)
   Genes: GL538208_1_624

3. L-Serine:tRNA(Ser) ligase (AMP-forming) (rxn06446_c0), EC 6.1.1.11
   ATP + L-Serine + tRNA(Ser) ⇌ PPi + 2 H+ + AMP + L-Seryl-tRNA(Ser)  (cytosol)
   Genes: GL538208_1_312

Genes: GL538185_1_50, GL538208_1_312, GL538208_1_624